Pathway: Novobiocin biosynthesis - Leptolyngbya sp. 7M
KEGG pathway lept00401
Organism: Leptolyngbya sp. 7M (Prokaryotes > Bacteria > Cyanobacteriota > Leptolyngbya)
The steps and any description are KEGG's general ones. This genome's genes are matched to them by orthology.
Only part of this genome's gene assignments is listed here.
Class: Metabolism > Biosynthesis of other secondary metabolites

## Reactions
* L-Tyrosine <=> 3-(4-Hydroxyphenyl)pyruvate. L-Tyrosine + 2-Oxoglutarate <=> 3-(4-Hydroxyphenyl)pyruvate + L-Glutamate (R00734, EC 2.6.1.9). Catalysed by histidinol-phosphate aminotransferase: hisC (JVX88_00660).
